Cardiolipin Biosynthesis CL(i-15:0/i-17:0/i-18:0/23:0) (SMP0459547, PW478125)

Organism: Homo sapiens
Category: Metabolite Pathway / Metabolic

Description
Cardiolipin (CL) is an important component of the inner mitochondrial membrane where it constitutes about 20% of the total lipid composition. It is essential for the optimal function of numerous enzymes that are involved in mitochondrial energy metabolism (Wikipedia). Cardiolipin biosynthesis occurs mainly in the mitochondria, but there also exists an alternative synthesis route for CDP-diacylglycerol that takes place in the endoplasmic reticulum. This second route may supplement this pathway. All membrane-localized enzymes are coloured dark green in the image. First, dihydroxyacetone phosphate (or glycerone phosphate) from glycolysis is used by the cytosolic enzyme glycerol-3-phosphate dehydrogenase [NAD(+)] to synthesize sn-glycerol 3-phosphate. Second, the mitochondrial outer membrane enzyme glycerol-3-phosphate acyltransferase esterifies an acyl-group to the sn-1 position of sn-glycerol 3-phosphate to form 1-acyl-sn-glycerol 3-phosphate (lysophosphatidic acid or LPA). Third, the enzyme 1-acyl-sn-glycerol-3-phosphate acyltransferase converts LPA into phosphatidic acid (PA or 1,2-diacyl-sn-glycerol 3-phosphate) by esterifying an acyl-group to the sn-2 position of the glycerol backbone. PA is then transferred to the inner mitochondrial membrane to continue cardiolipin synthesis. Fourth, magnesium-dependent phosphatidate cytidylyltransferase catalyzes the conversion of PA into CDP-diacylglycerol. Fifth, CDP-diacylglycerol--glycerol-3-phosphate 3-phosphatidyltransferase synthesizes phosphatidylglycerophosphate (PGP). Sixth, phosphatidylglycerophosphatase and protein-tyrosine phosphatase dephosphorylates PGP to form phosphatidylglycerol (PG). Last, cardiolipin synthase catalyzes the synthesis of cardiolipin by transferring a phosphatidyl group from a second CDP-diacylglycerol to PG. It requires a divalent metal cation cofactor.

Reactions among these elements
1. Dihydroxyacetone phosphate + NADH => Glycerol 3-phosphate + NAD; catalyst: Glycerol-3-phosphate dehydrogenase [NAD(+)], cytoplasmic (GPD1)
2. Isopentadecanoyl-CoA + Glycerol 3-phosphate => Coenzyme A + LysoPA(i-15:0/0:0); catalyst: Glycerol-3-phosphate acyltransferase

Proteins
Glycerol-3-phosphate dehydrogenase [NAD(+)], cytoplasmic (GPD1, P21695); 1-Acyl-sn-glycerol-3-phosphate acyltransferase epsilon (AGPAT5, Q9NUQ2); Phosphatidate cytidylyltransferase 2 (CDS2, O95674); CDP-diacylglycerol--glycerol-3-phosphate 3-phosphatidyltransferase, mitochondrial (PGS1, Q32NB8); Phosphatidylglycerophosphatase and protein-tyrosine phosphatase 1 (PTPMT1, Q8WUK0); Cardiolipin synthase (CRLS1, Q9UJA2); Glycerol-3-phosphate acyltransferase

Genes in the diagram
GPAM

Metabolites
CDP-DG(i-15:0/i-17:0); Coenzyme A; Cytidine monophosphate; Cytidine triphosphate; Dihydroxyacetone phosphate; Glycerol 3-phosphate; Hydrogen Ion; Isoheptadecanoyl-CoA; Isopentadecanoyl-CoA; LysoPA(i-15:0/0:0); NAD; NADH; PA(i-15:0/i-17:0); PG(16:0/16:0); Phosphate; Pyrophosphate; Water

References
PMID 16678169, PMID 21173190, PMID 22409430, PMID 16460752, PMID 24549054, PMID 7772607, PMID 14702039, PMID 17974005